# Metabolic pathways - Paenibacillus hebaui QZ-Y1
KEGG pathway pheb01100
Organism: Paenibacillus hebaui QZ-Y1
Projected from a reference pathway through KEGG orthologs, so not all of it need apply to this organism.
Only part of this genome's gene assignments is listed here.
Class: Pathway map

[Pentose phosphate pathway, oxidative phase, glucose-6P => ribulose-5P (module M00006, partly present)]
(1) beta-D-Glucose 6-phosphate <=> D-Glucono-1,5-lactone 6-phosphate. Reaction R02736 or R10907.
(2) D-Glucono-1,5-lactone 6-phosphate <=> 6-Phospho-D-gluconate. Reaction R02035.
(3) 6-Phospho-D-gluconate <=> D-Ribulose 5-phosphate. 6-Phospho-D-gluconate + NADP+ <=> D-Ribulose 5-phosphate + CO2 + NADPH + H+ (R01528, EC 1.1.1.44). Catalysed by 6-phosphogluconate dehydrogenase: gndA (ACR32F_18630), gndA (ACR32F_22365), gnd (ACR32F_27015). Alternatively: 6-Phospho-D-gluconate + NAD+ <=> D-Ribulose 5-phosphate + CO2 + NADH + H+ (R10221, EC 1.1.1.343). Catalysed by 6-phosphogluconate dehydrogenase: gndA, gnd.

[Further reactions]
- Acetyl-[acyl-carrier protein] + Malonyl-[acyl-carrier protein] <=> Acetoacetyl-[acp]. Acetyl-[acyl-carrier protein] + Malonyl-[acyl-carrier protein] <=> Acetoacetyl-[acp] + CO2 + Acyl-carrier protein (R04355, EC 2.3.1.179). Catalysed by 3-oxoacyl-[acyl-carrier-protein] synthase II: fabF (ACR32F_11340).
- Butyryl-[acp] + Malonyl-[acyl-carrier protein] <=> 3-Oxohexanoyl-[acp]. Butyryl-[acp] + Malonyl-[acyl-carrier protein] <=> 3-Oxohexanoyl-[acp] + CO2 + Acyl-carrier protein (R04952, EC 2.3.1.179). Catalysed by 3-oxoacyl-[acyl-carrier-protein] synthase II: fabF.
- Hexanoyl-[acp] + Malonyl-[acyl-carrier protein] <=> 3-Oxooctanoyl-[acp]. Hexanoyl-[acp] + Malonyl-[acyl-carrier protein] <=> 3-Oxooctanoyl-[acp] + CO2 + Acyl-carrier protein (R04957, EC 2.3.1.179). Catalysed by 3-oxoacyl-[acyl-carrier-protein] synthase II: fabF.
- Octanoyl-[acp] + Malonyl-[acyl-carrier protein] <=> 3-Oxodecanoyl-[acp]. Octanoyl-[acp] + Malonyl-[acyl-carrier protein] <=> 3-Oxodecanoyl-[acp] + CO2 + Acyl-carrier protein (R04960, EC 2.3.1.179). Catalysed by 3-oxoacyl-[acyl-carrier-protein] synthase II: fabF.
- Decanoyl-[acp] + Malonyl-[acyl-carrier protein] <=> 3-Oxododecanoyl-[acp]. Decanoyl-[acp] + Malonyl-[acyl-carrier protein] <=> 3-Oxododecanoyl-[acp] + CO2 + Acyl-carrier protein (R04963, EC 2.3.1.179). Catalysed by 3-oxoacyl-[acyl-carrier-protein] synthase II: fabF.
- Dodecanoyl-[acyl-carrier protein] + Malonyl-[acyl-carrier protein] <=> 3-Oxotetradecanoyl-[acp]. Dodecanoyl-[acyl-carrier protein] + Malonyl-[acyl-carrier protein] <=> 3-Oxotetradecanoyl-[acp] + CO2 + Acyl-carrier protein (R04726, EC 2.3.1.179). Catalysed by 3-oxoacyl-[acyl-carrier-protein] synthase II: fabF.
- Tetradecanoyl-[acp] + Malonyl-[acyl-carrier protein] <=> 3-Oxohexadecanoyl-[acp]. Tetradecanoyl-[acp] + Malonyl-[acyl-carrier protein] <=> 3-Oxohexadecanoyl-[acp] + CO2 + Acyl-carrier protein (R04968, EC 2.3.1.179). Catalysed by 3-oxoacyl-[acyl-carrier-protein] synthase II: fabF.
- Acetyl-CoA <=> Malonyl-CoA. ATP + Acetyl-CoA + HCO3- <=> ADP + Orthophosphate + Malonyl-CoA (R00742, EC 6.4.1.2). Catalysed by acetyl-CoA carboxylase, biotin carboxylase subunit: accC (ACR32F_21350).
- Fumarate <=> (S)-Malate. (S)-Malate <=> Fumarate + H2O (R01082, EC 4.2.1.2). Catalysed by fumarate hydratase, class II: fumC (ACR32F_17525).
- Succinate <=> Succinyl-CoA. ATP + Succinate + CoA <=> ADP + Orthophosphate + Succinyl-CoA (R00405, EC 6.2.1.5). Catalysed by succinyl-CoA synthetase alpha subunit: sucD (ACR32F_11475); succinyl-CoA synthetase beta subunit: sucC (ACR32F_11470).
- 2-Oxoglutarate <=> Isocitrate. Isocitrate + NADP+ <=> 2-Oxoglutarate + CO2 + NADPH + H+ (R00267, EC 1.1.1.42). Catalysed by isocitrate dehydrogenase: icd (ACR32F_09585).
- Isocitrate <=> Oxalosuccinate. Isocitrate + NADP+ <=> Oxalosuccinate + NADPH + H+ (R01899, EC 1.1.1.42). Catalysed by isocitrate dehydrogenase: icd.
- Oxalosuccinate <=> 2-Oxoglutarate. Oxalosuccinate <=> 2-Oxoglutarate + CO2 (R00268, EC 1.1.1.42). Catalysed by isocitrate dehydrogenase: icd.
- 3-Phospho-D-glyceroyl phosphate <=> D-Glyceraldehyde 3-phosphate. D-Glyceraldehyde 3-phosphate + Orthophosphate + NAD+ <=> 3-Phospho-D-glyceroyl phosphate + NADH + H+ (R01061, EC 1.2.1.12). Catalysed by glyceraldehyde 3-phosphate dehydrogenase (phosphorylating): gap (ACR32F_00935).
- D-Glyceraldehyde 3-phosphate <=> Glycerone phosphate (R01015, EC 5.3.1.1). Catalysed by triosephosphate isomerase (TIM): tpiA (ACR32F_00945).
- L-Methionine <=> S-Adenosyl-L-methionine. Orthophosphate + Diphosphate + S-Adenosyl-L-methionine <=> ATP + L-Methionine + H2O (R00177, EC 2.5.1.6). Catalysed by S-adenosylmethionine synthetase: metK (ACR32F_29405).
- 5'-Phosphoribosyl-N-formylglycinamide <=> 2-(Formamido)-N1-(5'-phosphoribosyl)acetamidine. ATP + 5'-Phosphoribosyl-N-formylglycinamide + L-Glutamine + H2O <=> ADP + Orthophosphate + 2-(Formamido)-N1-(5'-phosphoribosyl)acetamidine + L-Glutamate (R04463, EC 6.3.5.3). Catalysed by phosphoribosylformylglycinamidine synthase subunit PurL: purL (ACR32F_03625).
- 2-(Formamido)-N1-(5'-phosphoribosyl)acetamidine <=> Aminoimidazole ribotide. ATP + 2-(Formamido)-N1-(5'-phosphoribosyl)acetamidine <=> ADP + Orthophosphate + Aminoimidazole ribotide (R04208, EC 6.3.3.1). Catalysed by phosphoribosylformylglycinamidine cyclo-ligase: purM (ACR32F_03640).
- Pyruvate <=> (S)-2-Acetolactate. (S)-2-Acetolactate + CO2 <=> 2 Pyruvate (R00226, EC 2.2.1.6). Catalysed by acetolactate synthase I/III small subunit: ilvN (ACR32F_08710).
- 2-Oxobutanoate <=> (S)-2-Aceto-2-hydroxybutanoate. Pyruvate + 2-Oxobutanoate <=> (S)-2-Aceto-2-hydroxybutanoate + CO2 (R08648, EC 2.2.1.6). Catalysed by acetolactate synthase I/III small subunit: ilvN.
- Phosphoenolpyruvate <=> Pyruvate. ATP + Pyruvate <=> ADP + Phosphoenolpyruvate (R00200, EC 2.7.1.40). Catalysed by pyruvate kinase: pyk (ACR32F_09560).
- 3-(Imidazol-4-yl)-2-oxopropyl phosphate <=> L-Histidinol phosphate. L-Histidinol phosphate + 2-Oxoglutarate <=> 3-(Imidazol-4-yl)-2-oxopropyl phosphate + L-Glutamate (R03243, EC 2.6.1.9). Catalysed by histidinol-phosphate aminotransferase: hisC (ACR32F_19400).
- L-Glutamate <=> L-Glutamyl-tRNA(Glu). tRNA(Glu) + L-Glutamate + ATP <=> L-Glutamyl-tRNA(Glu) + Diphosphate + AMP (R05578, EC 6.1.1.24). Catalysed by nondiscriminating glutamyl-tRNA synthetase: gltX (ACR32F_28860).
- Glycine <=> Ammonia. Glycine + Tetrahydrofolate + NAD+ <=> 5,10-Methylenetetrahydrofolate + Ammonia + CO2 + NADH + H+ (R01221, EC 1.4.1.27). Catalysed by dihydrolipoyl dehydrogenase: lpdA (ACR32F_18005).
- Malonyl-[acp] methyl ester <=> 3-Ketoglutaryl-[acp] methyl ester. Malonyl-[acp] methyl ester + Malonyl-[acyl-carrier protein] <=> 3-Ketoglutaryl-[acp] methyl ester + CO2 + Acyl-carrier protein (R10115, EC 2.3.1.179). Catalysed by 3-oxoacyl-[acyl-carrier-protein] synthase II: fabF.
- Glutaryl-[acp] methyl ester <=> 3-Ketopimeloyl-[acp] methyl ester. Glutaryl-[acp] methyl ester + Malonyl-[acyl-carrier protein] <=> 3-Ketopimeloyl-[acp] methyl ester + CO2 + Acyl-carrier protein (R10119, EC 2.3.1.179). Catalysed by 3-oxoacyl-[acyl-carrier-protein] synthase II: fabF.
- Uridine <=> alpha-D-Ribose 1-phosphate. Uridine + Orthophosphate <=> Uracil + alpha-D-Ribose 1-phosphate (R01876, EC 2.4.2.2). Catalysed by pyrimidine-nucleoside phosphorylase: ACR32F_17345.
- 4-Phospho-L-aspartate <=> L-Aspartate 4-semialdehyde. L-Aspartate 4-semialdehyde + Orthophosphate + NADP+ <=> 4-Phospho-L-aspartate + NADPH + H+ (R02291, EC 1.2.1.11). Catalysed by aspartate-semialdehyde dehydrogenase: asd (ACR32F_13850).
- LL-2,6-Diaminoheptanedioate <=> meso-2,6-Diaminoheptanedioate (R02735, EC 5.1.1.7). Catalysed by diaminopimelate epimerase: dapF (ACR32F_22170).
- Enzyme N6-(dihydrolipoyl)lysine <=> Enzyme N6-(lipoyl)lysine. Enzyme N6-(dihydrolipoyl)lysine + NAD+ <=> Enzyme N6-(lipoyl)lysine + NADH + H+ (R07618, EC 1.8.1.4). Catalysed by dihydrolipoyl dehydrogenase: lpdA.
- 2-C-Methyl-D-erythritol 2,4-cyclodiphosphate <=> 1-Hydroxy-2-methyl-2-butenyl 4-diphosphate. 2-C-Methyl-D-erythritol 2,4-cyclodiphosphate + 2 Reduced ferredoxin <=> 1-Hydroxy-2-methyl-2-butenyl 4-diphosphate + H2O + 2 Oxidized ferredoxin (R08689, EC 1.17.7.1). Catalysed by (E)-4-hydroxy-3-methylbut-2-enyl-diphosphate synthase: ispG (ACR32F_25690).
- 2-C-Methyl-D-erythritol 2,4-cyclodiphosphate <=> 1-Hydroxy-2-methyl-2-butenyl 4-diphosphate. 1-Hydroxy-2-methyl-2-butenyl 4-diphosphate + H2O + Oxidized flavodoxin <=> 2-C-Methyl-D-erythritol 2,4-cyclodiphosphate + Reduced flavodoxin (R10859, EC 1.17.7.3). Catalysed by (E)-4-hydroxy-3-methylbut-2-enyl-diphosphate synthase: ispG.
- N-(L-Arginino)succinate <=> L-Arginine + Fumarate. N-(L-Arginino)succinate <=> Fumarate + L-Arginine (R01086, EC 4.3.2.1). Catalysed by argininosuccinate lyase: argH (ACR32F_29200).
- 7-Carboxy-7-carbaguanine <=> 7-Cyano-7-carbaguanine. 2 ATP + Ammonia + 7-Carboxy-7-carbaguanine <=> 2 AMP + 2 Diphosphate + 7-Cyano-7-carbaguanine (R09978, EC 6.3.4.20). Catalysed by 7-cyano-7-deazaguanine synthase: queC (ACR32F_06015).
- 2-Dehydro-3-deoxy-D-arabino-heptonate 7-phosphate <=> 3-Dehydroquinate. 2-Dehydro-3-deoxy-D-arabino-heptonate 7-phosphate <=> 3-Dehydroquinate + Orthophosphate (R03083, EC 4.2.3.4). Catalysed by 3-dehydroquinate synthase: aroB (ACR32F_19440).
- Acetate <=> Acetyl-CoA. ATP + Acetate + CoA <=> AMP + Diphosphate + Acetyl-CoA (R00235, EC 6.2.1.1). Catalysed by acetyl-CoA synthetase: acsA (ACR32F_22300).
- L-Glutamine <=> Carbamoyl phosphate. 2 ATP + L-Glutamine + HCO3- + H2O <=> 2 ADP + Orthophosphate + L-Glutamate + Carbamoyl phosphate (R00575, EC 6.3.5.5). Catalysed by carbamoyl-phosphate synthase large subunit: carB (ACR32F_22750).
- L-Tyrosine <=> 3-(4-Hydroxyphenyl)pyruvate. L-Tyrosine + 2-Oxoglutarate <=> 3-(4-Hydroxyphenyl)pyruvate + L-Glutamate (R00734, EC 2.6.1.9). Catalysed by histidinol-phosphate aminotransferase: hisC.
- Iminoaspartate <=> Quinolinate. Quinolinate + 2 H2O + Orthophosphate <=> Iminoaspartate + Glycerone phosphate (R04292, EC 2.5.1.72). Catalysed by quinolinate synthase: nadA (ACR32F_00310).
- Xanthosine 5'-phosphate <=> GMP. ATP + Xanthosine 5'-phosphate + Ammonia <=> AMP + Diphosphate + GMP (R01230, EC 6.3.5.2). Catalysed by GMP synthase (glutamine-hydrolysing): guaA (ACR32F_03510).
- Xanthosine 5'-phosphate <=> GMP. ATP + Xanthosine 5'-phosphate + L-Glutamine + H2O <=> AMP + Diphosphate + GMP + L-Glutamate (R01231, EC 6.3.5.2). Catalysed by GMP synthase (glutamine-hydrolysing): guaA.
- D-Ribulose 5-phosphate + Formaldehyde <=> D-arabino-Hex-3-ulose 6-phosphate (R05338, EC 4.1.2.43). Catalysed by 3-hexulose-6-phosphate synthase: hxlA (ACR32F_12730).
- Dihydrolipoylprotein <=> Lipoylprotein. Dihydrolipoylprotein + NAD+ <=> Lipoylprotein + NADH + H+ (R03815, EC 1.8.1.4). Catalysed by dihydrolipoyl dehydrogenase: lpdA.
- Phenylpyruvate <=> L-Phenylalanine. L-Phenylalanine + 2-Oxoglutarate <=> Phenylpyruvate + L-Glutamate (R00694, EC 2.6.1.9). Catalysed by histidinol-phosphate aminotransferase: hisC.
- D-Ribose 5-phosphate + D-Glyceraldehyde 3-phosphate + L-Glutamine <=> Pyridoxal phosphate. D-Ribose 5-phosphate + D-Glyceraldehyde 3-phosphate + L-Glutamine <=> Pyridoxal phosphate + L-Glutamate + 3 H2O + Orthophosphate (R10089, EC 4.3.3.6). Catalysed by pyridoxal 5'-phosphate synthase pdxS subunit: pdxS (ACR32F_00435).
- 2-Oxoadipate <=> Glutaryl-CoA. 2-Oxoadipate + CoA + NAD+ <=> Glutaryl-CoA + CO2 + NADH + H+ (R01933, EC 1.2.1.-). Catalysed by dihydrolipoyl dehydrogenase: lpdA.
- Malonyl-[acyl-carrier protein] + Hexadecanoyl-[acp] <=> 3-Oxostearoyl-[acp]. Hexadecanoyl-[acp] + Malonyl-[acyl-carrier protein] <=> 3-Oxostearoyl-[acp] + Acyl-carrier protein + CO2 (R07762, EC 2.3.1.179). Catalysed by 3-oxoacyl-[acyl-carrier-protein] synthase II: fabF.
- L-Glutamate <=> L-Glutamine. L-Glutamine + H2O <=> L-Glutamate + Ammonia (R00256, EC 6.3.5.5). Catalysed by carbamoyl-phosphate synthase large subunit: carB.
- Acetate <=> Acetyl adenylate. ATP + Acetate <=> Diphosphate + Acetyl adenylate (R00316, EC 6.2.1.1). Catalysed by acetyl-CoA synthetase: acsA.
- Acetyl adenylate <=> Acetyl-CoA. Acetyl adenylate + CoA <=> AMP + Acetyl-CoA (R00236, EC 6.2.1.1). Catalysed by acetyl-CoA synthetase: acsA.
- Pyruvate <=> Acetyl-CoA. Pyruvate + CoA + NAD+ <=> Acetyl-CoA + CO2 + NADH + H+ (R00209, EC 1.2.1.104). Catalysed by dihydrolipoyl dehydrogenase: lpdA.
- Phosphoenolpyruvate <=> Pyruvate. Nucleoside triphosphate + Pyruvate <=> NDP + Phosphoenolpyruvate (R02320, EC 2.7.1.40). Catalysed by pyruvate kinase: pyk.
- 2-Oxoglutarate <=> Succinyl-CoA. 2-Oxoglutarate + CoA + NAD+ <=> Succinyl-CoA + CO2 + NADH + H+ (R08549, EC 1.2.1.105). Catalysed by dihydrolipoyl dehydrogenase: lpdA.
- Itaconate <=> Itaconyl-CoA. ATP + Itaconate + CoA <=> ADP + Orthophosphate + Itaconyl-CoA (R02404, EC 6.2.1.5). Catalysed by succinyl-CoA synthetase alpha subunit: sucD; succinyl-CoA synthetase beta subunit: sucC.
- GDP <=> GTP. GTP + Pyruvate <=> GDP + Phosphoenolpyruvate (R00430, EC 2.7.1.40). Catalysed by pyruvate kinase: pyk.
- Guanine <=> GMP. GMP + Diphosphate <=> Guanine + 5-Phospho-alpha-D-ribose 1-diphosphate (R01229, EC 2.4.2.8). Catalysed by hypoxanthine phosphoribosyltransferase: hpt (ACR32F_00300).
- Xanthine <=> Xanthosine 5'-phosphate. Xanthosine 5'-phosphate + Diphosphate <=> Xanthine + 5-Phospho-alpha-D-ribose 1-diphosphate (R02142, EC 2.4.2.8). Catalysed by hypoxanthine phosphoribosyltransferase: hpt.
- Tetrahydrofolate <=> 10-Formyltetrahydrofolate. 10-Formyltetrahydrofolate + H2O <=> Formate + Tetrahydrofolate (R00944, EC 3.5.1.10). Catalysed by formyltetrahydrofolate deformylase: purU (ACR32F_07025).
- dATP <=> dADP. dATP + Pyruvate <=> dADP + Phosphoenolpyruvate (R01138, EC 2.7.1.40). Catalysed by pyruvate kinase: pyk.
- IMP <=> Hypoxanthine. IMP + Diphosphate <=> Hypoxanthine + 5-Phospho-alpha-D-ribose 1-diphosphate (R01132, EC 2.4.2.8). Catalysed by hypoxanthine phosphoribosyltransferase: hpt.
- Cytidine <=> Cytosine. Cytidine + Orthophosphate <=> Cytosine + alpha-D-Ribose 1-phosphate (R02296, EC 2.4.2.2). Catalysed by pyrimidine-nucleoside phosphorylase: ACR32F_17345.
- L-Arabinose <=> L-Ribulose (R01761, EC 5.3.1.4). Catalysed by L-arabinose isomerase: araA (ACR32F_31990).
- dGDP <=> dGTP. dGTP + Pyruvate <=> dGDP + Phosphoenolpyruvate (R01858, EC 2.7.1.40). Catalysed by pyruvate kinase: pyk.
- Thymine <=> Thymidine. Thymidine + Orthophosphate <=> Thymine + 2-Deoxy-D-ribose 1-phosphate (R01570, EC 2.4.2.2). Catalysed by pyrimidine-nucleoside phosphorylase: ACR32F_17345.
- Urea <=> HCO3-. Urea + 2 H2O <=> HCO3- + 2 Ammonia (R13420, EC 3.5.1.5). Catalysed by urease subunit alpha: ureC (ACR32F_06850).
- Propanoate <=> Propanoyl-CoA. ATP + Propanoate + CoA <=> AMP + Diphosphate + Propanoyl-CoA (R00925, EC 6.2.1.1). Catalysed by acetyl-CoA synthetase: acsA.
- D-Galactose <=> D-Tagatose (R13545, EC 5.3.1.4). Catalysed by L-arabinose isomerase: araA.
- Deoxyuridine <=> Uracil. Deoxyuridine + Orthophosphate <=> Uracil + 2-Deoxy-D-ribose 1-phosphate (R02484, EC 2.4.2.2). Catalysed by pyrimidine-nucleoside phosphorylase: ACR32F_17345.
- Carbamate <=> Carbamoyl phosphate. ATP + Carbamate <=> ADP + Carbamoyl phosphate (R01395, EC 6.3.5.5). Catalysed by carbamoyl-phosphate synthase large subunit: carB.
- Glutaminyl-tRNA <=> L-Glutamyl-tRNA(Gln). Glutaminyl-tRNA + L-Glutamate + Orthophosphate + ADP <=> L-Glutamyl-tRNA(Gln) + L-Glutamine + ATP + H2O (R03905, EC 6.3.5.7). Catalysed by aspartyl-tRNA(Asn)/glutamyl-tRNA(Gln) amidotransferase subunit B: gatB (ACR32F_27280).
- L-Glutamyl-tRNA(Gln) <=> L-Glutamate. ATP + L-Glutamate + tRNA(Gln) <=> AMP + Diphosphate + L-Glutamyl-tRNA(Gln) (R03651, EC 6.1.1.24). Catalysed by nondiscriminating glutamyl-tRNA synthetase: gltX.
- Acyl-[acyl-carrier protein] + Malonyl-[acyl-carrier protein] <=> 3-Oxoacyl-[acyl-carrier protein] + CO2 + Acyl-carrier protein (R02768, EC 2.3.1.179). Catalysed by 3-oxoacyl-[acyl-carrier-protein] synthase II: fabF.

[Other genes on the map]
- atpA (ACR32F_29530): F-type H+/Na+-transporting ATPase subunit alpha [K02111; EC 7.1.2.2, 7.2.2.1]
- atpD (ACR32F_29520): F-type H+/Na+-transporting ATPase subunit beta [K02112; EC 7.1.2.2, 7.2.2.1]
- qcrB (ACR32F_19350): quinol---cytochrome c reductase cytochrome b subunit, bacillus type [K03887; EC 7.1.1.8]
